A KEGG organism pathway
Organism: Francisella tularensis subsp. tularensis NE061598 (Prokaryotes > Bacteria > other Gammaproteobacteria > Francisella)
Derived from the reference map by orthology, which does not show that the pathway is active here.

Reactions
- 3-[(3aS,4S,5R,7aS)-5-Hydroxy-7a-methyl-1-oxooctahydro-1H-inden-4-yl]-3-oxopropanoyl-CoA => Acetyl-CoA + (3aS,4S,5R,7aS)-5-Hydroxy-7a-methyl-1-oxooctahydro-1H-indene-4-carboxyl-CoA. 3-[(3aS,4S,5R,7aS)-5-Hydroxy-7a-methyl-1-oxooctahydro-1H-inden-4-yl]-3-oxopropanoyl-CoA + CoA <=> (3aS,4S,5R,7aS)-5-Hydroxy-7a-methyl-1-oxooctahydro-1H-indene-4-carboxyl-CoA + Acetyl-CoA (R13479, EC 2.3.1.16). Catalysed by acetyl-CoA acyltransferase: NE061598_08560.
- 9-Carboxy-6-methyl-3,7-dioxononanoyl-CoA => Acetyl-CoA + 7-Carboxy-4-methyl-5-oxoheptanoyl-CoA. 9-Carboxy-6-methyl-3,7-dioxononanoyl-CoA + CoA <=> 7-Carboxy-4-methyl-5-oxoheptanoyl-CoA + Acetyl-CoA (R13483, EC 2.3.1.16). Catalysed by acetyl-CoA acyltransferase: NE061598_08560.
- 3,24-Dioxocholest-4-en-26-oyl-CoA => Propanoyl-CoA + 3-Oxochol-4-en-24-oyl-CoA. 3,24-Dioxocholest-4-en-26-oyl-CoA + CoA <=> 3-Oxochol-4-en-24-oyl-CoA + Propanoyl-CoA (R13467, EC 2.3.1.16). Catalysed by acetyl-CoA acyltransferase: NE061598_08560.
- 3,22-Dioxochol-4-en-24-oyl-CoA => Acetyl-CoA + 3-Oxopregnene-20-carboxyl-CoA. 3,22-Dioxochol-4-en-24-oyl-CoA + CoA <=> 3-Oxopregnene-20-carboxyl-CoA + Acetyl-CoA (R13471, EC 2.3.1.16). Catalysed by acetyl-CoA acyltransferase: NE061598_08560.

Name of this pathway: Steroid degradation - Francisella tularensis subsp. tularensis NE061598
KEGG pathway ftr00984
Class: Metabolism > Xenobiotics biodegradation and metabolism
